Path2Models BMID000000140680: genome-scale metabolic model of Porphyromonas gingivalis (strain TDC60)
Generated automatically from KEGG and MetaCyc with the SuBliMinaL Toolbox for the Path2Models project (PMID 24180668). The file also holds 1396 placeholder transport steps without genes, one for each metabolite, which are not listed.

The model has 1347 reactions, 2732 metabolites and 860 genes. Metabolites by compartment: intracellular 1350, extracellular 1349, biomass 33.
The model assigns no subsystems; reactions are grouped by the KEGG pathway of their KEGG reaction, so a group may be only a fragment of its pathway. Arrows are two-way because the pipeline did not curate directions.

Subsystems (reactions, genes):
- Reactions with no subsystem: 559, 287
- Purine metabolism: 76, 76
- Pyrimidine metabolism: 73, 68
- Fatty acid biosynthesis: 42, 11
- Porphyrin and chlorophyll metabolism: 41, 40
- Glycolysis / Gluconeogenesis: 39, 37
- Pyruvate metabolism: 32, 36
- Amino sugar and nucleotide sugar metabolism: 30, 38
- One carbon pool by folate: 28, 19
- Nicotinate and nicotinamide metabolism: 27, 27
- Folate biosynthesis: 26, 20
- Alanine, aspartate and glutamate metabolism: 25, 31
- Methane metabolism: 24, 33
- Carbon fixation pathways in prokaryotes: 24, 40
- Arginine and proline metabolism: 24, 17
- Glycine, serine and threonine metabolism: 23, 30
- Aminoacyl-tRNA biosynthesis: 23, 43
- Butanoate metabolism: 20, 20
- Carbon fixation in photosynthetic organisms: 19, 24
- Citrate cycle (TCA cycle): 19, 19
- Phenylalanine, tyrosine and tryptophan biosynthesis: 18, 17
- Glyoxylate and dicarboxylate metabolism: 17, 14
- Pantothenate and CoA biosynthesis: 17, 19
- Terpenoid backbone biosynthesis: 16, 17
- Pentose phosphate pathway: 15, 20
- Galactose metabolism: 15, 7
- Cysteine and methionine metabolism: 15, 22
- Peptidoglycan biosynthesis: 15, 21
- Nitrogen metabolism: 14, 13
- Vitamin B6 metabolism: 14, 10
- Biotin metabolism: 14, 13
- Fructose and mannose metabolism: 13, 18
- Starch and sucrose metabolism: 13, 13
- Valine, leucine and isoleucine degradation: 13, 13
- Ubiquinone and other terpenoid-quinone biosynthesis: 13, 10
- Glycerophospholipid metabolism: 13, 13
- Lipopolysaccharide biosynthesis: 12, 18
- Lysine biosynthesis: 11, 15
- Thiamine metabolism: 11, 9
- Riboflavin metabolism: 10, 10
- Selenocompound metabolism: 8, 6
- Lysine degradation: 8, 9
- Valine, leucine and isoleucine biosynthesis: 7, 2
- Histidine metabolism: 7, 7
- Phenylalanine metabolism: 7, 6
- Biosynthesis of unsaturated fatty acids: 6, 5
- D-Glutamine and D-glutamate metabolism: 6, 12
- alpha-Linolenic acid metabolism: 6, 2
- Steroid degradation: 6, 0
- Fatty acid degradation: 5, 9
- Glycerolipid metabolism: 5, 5
- Propanoate metabolism: 5, 7
- Benzoate degradation: 5, 6
- Streptomycin biosynthesis: 5, 9
- Polyketide sugar unit biosynthesis: 4, 8
- Lipoic acid metabolism: 4, 2
- Tyrosine metabolism: 4, 4
- Tryptophan metabolism: 4, 4
- Pentose and glucuronate interconversions: 3, 6
- Cyanoamino acid metabolism: 3, 6
- Glucosinolate biosynthesis: 3, 2
- Xylene degradation: 3, 2
- Taurine and hypotaurine metabolism: 3, 7
- Aminobenzoate degradation: 3, 5
- Sulfur metabolism: 2, 3
- Dioxin degradation: 2, 2
- beta-Alanine metabolism: 2, 4
- D-Alanine metabolism: 2, 4
- Glutathione metabolism: 2, 2
- Chloroalkane and chloroalkene degradation: 2, 1
- Naphthalene degradation: 2, 1
- Fatty acid elongation: 2, 3
- Glycosphingolipid biosynthesis - ganglio series: 2, 1
- Glycosaminoglycan degradation: 2, 1
- Inositol phosphate metabolism: 1, 2
- Ascorbate and aldarate metabolism: 1, 3
- Biosynthesis of siderophore group nonribosomal peptides: 1, 2
- Caprolactam degradation: 1, 2
- Butirosin and neomycin biosynthesis: 1, 1
- Biosynthesis of vancomycin group antibiotics: 1, 2
- Zeatin biosynthesis: 1, 2
- N-Glycan biosynthesis: 1, 2
- Biosynthesis of ansamycins: 1, 1
- Tropane, piperidine and pyridine alkaloid biosynthesis: 1, 0
- Atrazine degradation: 1, 1
- Toluene degradation: 1, 1
- Styrene degradation: 1, 1
- Benzoxazinoid biosynthesis: 1, 0

Biomass reaction BIOMASS_REACTION: glycine + L-tyrosine zwitterion + L-aspartate(1-) + L-lysinium(1+) + L-threonine zwitterion + L-isoleucine zwitterion + L-leucine zwitterion + L-valine zwitterion + L-argininium(1+) + L-asparagine zwitterion + glutamate(1-) + L-glutamine zwitterion + L-proline + L-histidine zwitterion + L-alanine zwitterion + L-serine + L-cysteine zwitterion + L-methionine zwitterion + L-phenylalanine + L-tryptophan zwitterion + AMP + GMP(3-) + CMP + UMP(2-) + dAMP + dGMP(2-) + dCMP(2-) + dTMP + glycogen + ATP => ADP + phosphate + biomass